Biotin metabolism in Peptoniphilus obesi ph1
Subsystem of 1118062.3 (emmamglass/ProbioticsAndWomensHealth), a genome-scale metabolic model of Peptoniphilus obesi ph1. It holds 3 reactions and 4 genes.
The model file names no subsystems; reactions are grouped by the subsystem or pathway that their identifiers have in BiGG, VMH, KEGG or MetaCyc, so a group may be only a fragment of its pathway.
Gene identifiers with a prefix, such as dga:DEGR_01000, appear to be sequence matches in KEGG and can belong to other species.

- BIOT + ATP => Biotinyl-5-AMP + PPi in the cytosol. Biotin:CoA ligase (AMP-forming) (EC 6.2.1.11, 6.3.4.10, 6.3.4.11), encoded by dga:DEGR_01000 or ped:ING2D1G_1195 or wci:WS105_0555.
- Apo-[carboxylase] + Biotinyl-5-AMP <=> AMP + 2 H+ + Holo-[carboxylase] in the cytosol. Biotinyl-5'-AMP:apo-[carboxylase] ligase (AMP-forming) (EC 6.3.4.10, 6.3.4.11, 6.3.4.15), encoded by dga:DEGR_01000 or ped:ING2D1G_1195 or wci:WS105_0555.
- S-Adenosyl-L-methionine + Malonyl-CoA <=> Malonyl-CoA methyl ester + S-Adenosyl-homocysteine in the cytosol. S-Adenosyl-L-Methionine:Malonyl-Coa O-Methyltransferase (EC 2.1.1.197), encoded by vaf:D1115_05595.

Genes: dga:DEGR_01000, ped:ING2D1G_1195, wci:WS105_0555, vaf:D1115_05595